Cardiolipin Biosynthesis CL(14:0/14:1(9Z)/14:1(11Z)/28:0) (PW008486)

Organism: Saccharomyces cerevisiae S288C
Source: YMDB

Reactions of these enzymes among the pathway's metabolites
1. PA(14:0/14:1(9Z)) + Hydrogen Ion + Cytidine triphosphate => Pyrophosphate + CDP-DG(14:0/14:1(9Z)); enzyme: Phosphatidate cytidylyltransferase (CDS1), Phosphatidate cytidylyltransferase, mitochondrial (TAM41)
2. CDP-DG(14:0/14:1(9Z)) + Glycerol 3-phosphate => PGP(16:0/16:0) + Hydrogen Ion + Cytidine monophosphate; enzyme: CDP-diacylglycerol--glycerol-3-phosphate 3-phosphatidyltransferase (PGS1)
3. PGP(16:0/16:0) + water => phosphate + PG(16:0/16:0); enzyme: Phosphatidylglycerophosphatase GEP4, mitochondrial (GEP4)
4. PG(16:0/16:0) + CDP-DG(14:1(11Z)/28:0) => Cytidine monophosphate + Hydrogen Ion + CL(14:0/14:1(9Z)/14:1(11Z)/28:0); enzyme: Cardiolipin synthase (CRD1)
5. CL(14:0/14:1(9Z)/14:1(11Z)/28:0) => 1-MLCL(0:0/16:0/16:0/16:0); enzyme: Cld1p (N1P9W4)
6. 2-MLCL(16:0/16:0/16:0/0:0) => CL(14:0/14:1(9Z)/14:1(11Z)/28:0); enzyme: Taz1p (N1NWI7)

Proteins
Probable 1-acyl-sn-glycerol-3-phosphate acyltransferase (SLC1, YDL052C, P33333); Glycerol-3-phosphate O-acyltransferase 1 (GPT1, YBL011W, P32784); Glycerol-3-phosphate O-acyltransferase 2 (GPT2, YKR067W, P36148); Lysophospholipid acyltransferase (ALE1, YOR175C, Q08548); CDP-diacylglycerol--glycerol-3-phosphate 3-phosphatidyltransferase (PGS1, YCL004W, P25578); Phosphatidate cytidylyltransferase (CDS1, YBR029C, P38221); Cardiolipin synthase (CRD1, YDL142C, Q07560); Lipase 5 (TGL5, YOR081C, Q12043); Lipase 4 (TGL4, YKR089C, P36165); Phosphatidylglycerophosphatase GEP4, mitochondrial (GEP4, YHR100C, P38812); Taz1p (N1NWI7); Cld1p (N1P9W4); Mitochondrial distribution and morphology protein 35 (MDM35, YKL053C-A, O60200); Mitochondrial distribution and morphology protein 10 (MDM10, YAL010C, P18409); Maintenance of mitochondrial morphology protein 1 (MMM1, YLL006W, P41800); Mitochondrial distribution and morphology protein 34 (MDM34, YGL219C, P53083); Phosphatidate cytidylyltransferase, mitochondrial (TAM41, YGR046W, P53230); Protein UPS1, mitochondrial (UPS1, YLR193C, Q05776); Lysophosphatidic acid:oleoyl-CoA acyltransferase 1 (LOA1, YPR139C, Q06508); Mitochondrial distribution and morphology protein 12 (MDM12, YOL009C, Q92328)

Metabolites
Coenzyme A; Glycerol 3-phosphate; Pyrophosphate; LPA(16:0/0:0); Cytidine triphosphate; Palmityl-CoA; Dihydroxyacetone phosphate; Cytidine monophosphate; NADPH; NADP; hexadec-2-enoyl-CoA; palmitoyl-CoA; hydron; water; phosphate; PA(16:0/16:1(9Z)); CL(14:0/14:1(9Z)/14:1(11Z)/28:0); 1-MLCL(0:0/16:0/16:0/16:0); 2-MLCL(16:0/16:0/16:0/0:0); CDP-DG(14:0/14:1(9Z)); CDP-DG(14:1(11Z)/28:0); PA(14:0/14:1(9Z)); PGP(16:0/16:0); PG(16:0/16:0); Glycerone phosphate